One subsystem of expanded_3p (akey7/RBC-GEM-akey7), a genome-scale metabolic model of an organism or community that the file does not name: 1 reaction.
The model file names no subsystems; reactions are grouped by the subsystem or pathway that their identifiers have in BiGG, VMH, KEGG or MetaCyc, so a group may be only a fragment of its pathway.

Boundary reactions, cytosol, both ways: Calcium.

Subsystem: Intracellular source/sink